sucrose biosynthesis II in an organism or community that the file does not name
Subsystem of sf301 (PaulineGHG/aucomana), a genome-scale metabolic model of an organism or community that the file does not name. It holds 5 reactions and 13 genes.

1. glucose-1-phosphate uridylyltransferase (GLUC1PURIDYLTRANS-RXN)
   α-D-glucopyranose 1-phosphate + H+ + UTP <-> UDP-α-D-glucose + diphosphate  (cytosol)
   Genes: (SF1236) or (SF2105)

2. glucokinase (GLUCOKIN-RXN)
   D-glucopyranose + ATP -> D-glucopyranose 6-phosphate + ADP + H+  (cytosol)
   Genes: (SF1123) or (SF1202) or (SF2454) or (SF3258) or (SF1203) or (SF0617) or (SF1615)

3. glucosephosphate isomerase (PGLUCISOM-RXN)
   D-glucopyranose 6-phosphate <-> β-D-fructofuranose 6-phosphate  (cytosol)
   Genes: SF4180

4. phosphoglucomutase (PHOSPHOGLUCMUT-RXN)
   α-D-glucopyranose 1-phosphate <-> D-glucopyranose 6-phosphate  (cytosol)
   Genes: (SF3216) or (SF0605)

5. 4-alpha-glucanotransferase (amylomaltase) (RXN-14354)
   a plant soluble heteroglycan + D-glucopyranose <-> a plant soluble heteroglycan + maltose  (cytosol)
   Genes: SF3439

Genes: SF1236, SF2105, SF1123, SF1202, SF2454, SF3258, SF1203, SF0617, SF1615, SF4180, SF3216, SF0605, SF3439